ecModel_batch (SysBioChalmers/EnzymeConstrained_humanModels): Glycerolipid metabolism (part 1 of 2)
Organism: Homo sapiens
300 reactions and 41 genes.

1. (arm)
   glycerol + NADP+ -> pmet_HMR_0458  (mitochondria)
   Genes: AKR1B1 or AKR1A1 or ADH5 or AKR1B10

2. (No1)
   1.9425e-06 prot_P15121 [extracellular] + pmet_HMR_0458 [mitochondria] -> glyceraldehyde [mitochondria] + H+ [mitochondria] + NADPH [mitochondria]
   Genes: AKR1B1

3. (arm)
   glyceraldehyde + H2O + NAD+ -> pmet_HMR_0459  (mitochondria)
   Genes: ALDH3A2 or ALDH1B1 or ALDH9A1 or ALDH7A1

4. (No1)
   7.9365e-05 prot_P51648 [extracellular] + pmet_HMR_0459 [mitochondria] -> glycerate [mitochondria] + 2 H+ [mitochondria] + NADH [mitochondria]
   Genes: ALDH3A2

5. (No2)
   7.9365e-05 prot_P30837 [extracellular] + pmet_HMR_0459 [mitochondria] -> glycerate [mitochondria] + 2 H+ [mitochondria] + NADH [mitochondria]
   Genes: ALDH1B1

6. (No3)
   7.9365e-05 prot_P49189 [extracellular] + pmet_HMR_0459 [mitochondria] -> glycerate [mitochondria] + 2 H+ [mitochondria] + NADH [mitochondria]
   Genes: ALDH9A1

7. (No4)
   7.9365e-05 prot_P49419 [extracellular] + pmet_HMR_0459 [mitochondria] -> glycerate [mitochondria] + 2 H+ [mitochondria] + NADH [mitochondria]
   Genes: ALDH7A1

8. (No2)
   0.0098155 prot_P14550 [extracellular] + pmet_HMR_0458 [mitochondria] -> glyceraldehyde [mitochondria] + H+ [mitochondria] + NADPH [mitochondria]
   Genes: AKR1A1

9. (No3)
   9.812e-07 prot_P11766 [extracellular] + pmet_HMR_0458 [mitochondria] -> glyceraldehyde [mitochondria] + H+ [mitochondria] + NADPH [mitochondria]
   Genes: ADH5

10. (No4)
   1.1067e-06 prot_O60218 [extracellular] + pmet_HMR_0458 [mitochondria] -> glyceraldehyde [mitochondria] + H+ [mitochondria] + NADPH [mitochondria]
   Genes: AKR1B10

11. (arm)
   lauroyl-CoA + sn-glycerol-3-phosphate -> pmet_HMR_0486  (cytosol)
   Genes: GPAM or GPAT3 or GPAT4

12. (No1)
   pmet_HMR_0486 [cytosol] + 0.0030259 prot_Q9HCL2 [extracellular] -> 1-acylglycerol-3P-laur [cytosol] + CoA [cytosol]
   Genes: GPAM

13. (No2)
   pmet_HMR_0486 [cytosol] + 0.0030259 prot_Q53EU6 [extracellular] -> 1-acylglycerol-3P-laur [cytosol] + CoA [cytosol]
   Genes: GPAT3

14. (No3)
   pmet_HMR_0486 [cytosol] + 0.0030259 prot_Q86UL3 [extracellular] -> 1-acylglycerol-3P-laur [cytosol] + CoA [cytosol]
   Genes: GPAT4

15. (arm)
   sn-glycerol-3-phosphate + tridecanoyl-CoA -> pmet_HMR_0487  (cytosol)
   Genes: GPAM or GPAT3 or GPAT4

16. (No1)
   0.0030259 prot_Q9HCL2 [extracellular] + pmet_HMR_0487 [cytosol] -> 1-acylglycerol-3P-tridec [cytosol] + CoA [cytosol]
   Genes: GPAM

17. (No2)
   0.0030259 prot_Q53EU6 [extracellular] + pmet_HMR_0487 [cytosol] -> 1-acylglycerol-3P-tridec [cytosol] + CoA [cytosol]
   Genes: GPAT3

18. (No3)
   0.0030259 prot_Q86UL3 [extracellular] + pmet_HMR_0487 [cytosol] -> 1-acylglycerol-3P-tridec [cytosol] + CoA [cytosol]
   Genes: GPAT4

19. (arm)
   myristoyl-CoA + sn-glycerol-3-phosphate -> pmet_HMR_0488  (cytosol)
   Genes: GPAM or GPAT3 or GPAT4

20. (No1)
   0.0030259 prot_Q9HCL2 [extracellular] + pmet_HMR_0488 [cytosol] -> 1-acylglycerol-3P-myrist [cytosol] + CoA [cytosol]
   Genes: GPAM

21. (No2)
   0.0030259 prot_Q53EU6 [extracellular] + pmet_HMR_0488 [cytosol] -> 1-acylglycerol-3P-myrist [cytosol] + CoA [cytosol]
   Genes: GPAT3

22. (No3)
   0.0030259 prot_Q86UL3 [extracellular] + pmet_HMR_0488 [cytosol] -> 1-acylglycerol-3P-myrist [cytosol] + CoA [cytosol]
   Genes: GPAT4

23. (arm)
   (9E)-tetradecenoyl-CoA + sn-glycerol-3-phosphate -> pmet_HMR_0489  (cytosol)
   Genes: GPAM or GPAT3 or GPAT4

24. (No1)
   0.0030259 prot_Q9HCL2 [extracellular] + pmet_HMR_0489 [cytosol] -> 1-acylglycerol-3P-9-tetrade [cytosol] + CoA [cytosol]
   Genes: GPAM

25. (No2)
   0.0030259 prot_Q53EU6 [extracellular] + pmet_HMR_0489 [cytosol] -> 1-acylglycerol-3P-9-tetrade [cytosol] + CoA [cytosol]
   Genes: GPAT3

26. (No3)
   0.0030259 prot_Q86UL3 [extracellular] + pmet_HMR_0489 [cytosol] -> 1-acylglycerol-3P-9-tetrade [cytosol] + CoA [cytosol]
   Genes: GPAT4

27. (arm)
   (7Z)-tetradecenoyl-CoA + 2 H+ + sn-glycerol-3-phosphate -> pmet_HMR_0490  (cytosol)
   Genes: GPAM or GPAT3 or GPAT4

28. (No1)
   0.0030259 prot_Q9HCL2 [extracellular] + pmet_HMR_0490 [cytosol] -> 1-acylglycerol-3P-7-tetrade [cytosol] + CoA [cytosol]
   Genes: GPAM

29. (No2)
   0.0030259 prot_Q53EU6 [extracellular] + pmet_HMR_0490 [cytosol] -> 1-acylglycerol-3P-7-tetrade [cytosol] + CoA [cytosol]
   Genes: GPAT3

30. (No3)
   0.0030259 prot_Q86UL3 [extracellular] + pmet_HMR_0490 [cytosol] -> 1-acylglycerol-3P-7-tetrade [cytosol] + CoA [cytosol]
   Genes: GPAT4

31. (arm)
   5-tetradecenoyl-CoA + sn-glycerol-3-phosphate -> pmet_HMR_0491  (cytosol)
   Genes: GPAM or GPAT3 or GPAT4

32. (No1)
   0.0030259 prot_Q9HCL2 [extracellular] + pmet_HMR_0491 [cytosol] -> 1-acylglycerol-3P-5-tetrade [cytosol] + CoA [cytosol]
   Genes: GPAM

33. (No2)
   0.0030259 prot_Q53EU6 [extracellular] + pmet_HMR_0491 [cytosol] -> 1-acylglycerol-3P-5-tetrade [cytosol] + CoA [cytosol]
   Genes: GPAT3

34. (No3)
   0.0030259 prot_Q86UL3 [extracellular] + pmet_HMR_0491 [cytosol] -> 1-acylglycerol-3P-5-tetrade [cytosol] + CoA [cytosol]
   Genes: GPAT4

35. (arm)
   pentadecanoyl-CoA + sn-glycerol-3-phosphate -> pmet_HMR_0492  (cytosol)
   Genes: GPAM or GPAT3 or GPAT4

36. (No1)
   0.0030259 prot_Q9HCL2 [extracellular] + pmet_HMR_0492 [cytosol] -> 1-acylglycerol-3P-pentade [cytosol] + CoA [cytosol]
   Genes: GPAM

37. (No2)
   0.0030259 prot_Q53EU6 [extracellular] + pmet_HMR_0492 [cytosol] -> 1-acylglycerol-3P-pentade [cytosol] + CoA [cytosol]
   Genes: GPAT3

38. (No3)
   0.0030259 prot_Q86UL3 [extracellular] + pmet_HMR_0492 [cytosol] -> 1-acylglycerol-3P-pentade [cytosol] + CoA [cytosol]
   Genes: GPAT4

39. (arm)
   palmitoyl-CoA + sn-glycerol-3-phosphate -> pmet_HMR_0493  (cytosol)
   Genes: GPAM or GPAT3 or GPAT4

40. (No1)
   0.0030259 prot_Q9HCL2 [extracellular] + pmet_HMR_0493 [cytosol] -> 1-acylglycerol-3P-palm [cytosol] + CoA [cytosol]
   Genes: GPAM

41. (No2)
   0.0030259 prot_Q53EU6 [extracellular] + pmet_HMR_0493 [cytosol] -> 1-acylglycerol-3P-palm [cytosol] + CoA [cytosol]
   Genes: GPAT3

42. (No3)
   0.0030259 prot_Q86UL3 [extracellular] + pmet_HMR_0493 [cytosol] -> 1-acylglycerol-3P-palm [cytosol] + CoA [cytosol]
   Genes: GPAT4

43. (arm)
   palmitoleoyl-CoA + sn-glycerol-3-phosphate -> pmet_HMR_0494  (cytosol)
   Genes: GPAM or GPAT3 or GPAT4

44. (No1)
   0.0030259 prot_Q9HCL2 [extracellular] + pmet_HMR_0494 [cytosol] -> 1-acylglycerol-3P-palmn [cytosol] + CoA [cytosol]
   Genes: GPAM

45. (No2)
   0.0030259 prot_Q53EU6 [extracellular] + pmet_HMR_0494 [cytosol] -> 1-acylglycerol-3P-palmn [cytosol] + CoA [cytosol]
   Genes: GPAT3

46. (No3)
   0.0030259 prot_Q86UL3 [extracellular] + pmet_HMR_0494 [cytosol] -> 1-acylglycerol-3P-palmn [cytosol] + CoA [cytosol]
   Genes: GPAT4

47. (arm)
   7-hexadecenoyl-CoA + sn-glycerol-3-phosphate -> pmet_HMR_0495  (cytosol)
   Genes: GPAM or GPAT3 or GPAT4

48. (No1)
   0.0030259 prot_Q9HCL2 [extracellular] + pmet_HMR_0495 [cytosol] -> 1-acylglycerol-3P-7-hexade [cytosol] + CoA [cytosol]
   Genes: GPAM

49. (No2)
   0.0030259 prot_Q53EU6 [extracellular] + pmet_HMR_0495 [cytosol] -> 1-acylglycerol-3P-7-hexade [cytosol] + CoA [cytosol]
   Genes: GPAT3

50. (No3)
   0.0030259 prot_Q86UL3 [extracellular] + pmet_HMR_0495 [cytosol] -> 1-acylglycerol-3P-7-hexade [cytosol] + CoA [cytosol]
   Genes: GPAT4

51. (arm)
   heptadecanoyl-CoA + sn-glycerol-3-phosphate -> pmet_HMR_0496  (cytosol)
   Genes: GPAM or GPAT3 or GPAT4

52. (No1)
   0.0030259 prot_Q9HCL2 [extracellular] + pmet_HMR_0496 [cytosol] -> 1-acylglycerol-3P-heptade [cytosol] + CoA [cytosol]
   Genes: GPAM

53. (No2)
   0.0030259 prot_Q53EU6 [extracellular] + pmet_HMR_0496 [cytosol] -> 1-acylglycerol-3P-heptade [cytosol] + CoA [cytosol]
   Genes: GPAT3

54. (No3)
   0.0030259 prot_Q86UL3 [extracellular] + pmet_HMR_0496 [cytosol] -> 1-acylglycerol-3P-heptade [cytosol] + CoA [cytosol]
   Genes: GPAT4

55. (arm)
   (10Z)-heptadecenoyl-CoA + sn-glycerol-3-phosphate -> pmet_HMR_0497  (cytosol)
   Genes: GPAM or GPAT3 or GPAT4

56. (No1)
   0.0030259 prot_Q9HCL2 [extracellular] + pmet_HMR_0497 [cytosol] -> 1-acylglycerol-3P-10-heptade [cytosol] + CoA [cytosol]
   Genes: GPAM

57. (No2)
   0.0030259 prot_Q53EU6 [extracellular] + pmet_HMR_0497 [cytosol] -> 1-acylglycerol-3P-10-heptade [cytosol] + CoA [cytosol]
   Genes: GPAT3

58. (No3)
   0.0030259 prot_Q86UL3 [extracellular] + pmet_HMR_0497 [cytosol] -> 1-acylglycerol-3P-10-heptade [cytosol] + CoA [cytosol]
   Genes: GPAT4

59. (arm)
   9-heptadecenoyl-CoA + sn-glycerol-3-phosphate -> pmet_HMR_0498  (cytosol)
   Genes: GPAM or GPAT3 or GPAT4

60. (No1)
   0.0030259 prot_Q9HCL2 [extracellular] + pmet_HMR_0498 [cytosol] -> 1-acylglycerol-3P-9-heptade [cytosol] + CoA [cytosol]
   Genes: GPAM

61. (No2)
   0.0030259 prot_Q53EU6 [extracellular] + pmet_HMR_0498 [cytosol] -> 1-acylglycerol-3P-9-heptade [cytosol] + CoA [cytosol]
   Genes: GPAT3

62. (No3)
   0.0030259 prot_Q86UL3 [extracellular] + pmet_HMR_0498 [cytosol] -> 1-acylglycerol-3P-9-heptade [cytosol] + CoA [cytosol]
   Genes: GPAT4

63. (arm)
   sn-glycerol-3-phosphate + stearoyl-CoA -> pmet_HMR_0499  (cytosol)
   Genes: GPAM or GPAT3 or GPAT4

64. (No1)
   0.0030259 prot_Q9HCL2 [extracellular] + pmet_HMR_0499 [cytosol] -> 1-acylglycerol-3P-stea [cytosol] + CoA [cytosol]
   Genes: GPAM

65. (No2)
   0.0030259 prot_Q53EU6 [extracellular] + pmet_HMR_0499 [cytosol] -> 1-acylglycerol-3P-stea [cytosol] + CoA [cytosol]
   Genes: GPAT3

66. (No3)
   0.0030259 prot_Q86UL3 [extracellular] + pmet_HMR_0499 [cytosol] -> 1-acylglycerol-3P-stea [cytosol] + CoA [cytosol]
   Genes: GPAT4

67. (arm)
   (13Z)-octadecenoyl-CoA + sn-glycerol-3-phosphate -> pmet_HMR_0500  (cytosol)
   Genes: GPAM or GPAT3 or GPAT4

68. (No1)
   0.0030259 prot_Q9HCL2 [extracellular] + pmet_HMR_0500 [cytosol] -> 1-acylglycerol-3P-13-octade [cytosol] + CoA [cytosol]
   Genes: GPAM

69. (No2)
   0.0030259 prot_Q53EU6 [extracellular] + pmet_HMR_0500 [cytosol] -> 1-acylglycerol-3P-13-octade [cytosol] + CoA [cytosol]
   Genes: GPAT3

70. (No3)
   0.0030259 prot_Q86UL3 [extracellular] + pmet_HMR_0500 [cytosol] -> 1-acylglycerol-3P-13-octade [cytosol] + CoA [cytosol]
   Genes: GPAT4

71. (arm)
   cis-vaccenoyl-CoA + sn-glycerol-3-phosphate -> pmet_HMR_0501  (cytosol)
   Genes: GPAM or GPAT3 or GPAT4

72. (No1)
   0.0030259 prot_Q9HCL2 [extracellular] + pmet_HMR_0501 [cytosol] -> 1-acylglycerol-3P-cis-vac [cytosol] + CoA [cytosol]
   Genes: GPAM

73. (No2)
   0.0030259 prot_Q53EU6 [extracellular] + pmet_HMR_0501 [cytosol] -> 1-acylglycerol-3P-cis-vac [cytosol] + CoA [cytosol]
   Genes: GPAT3

74. (No3)
   0.0030259 prot_Q86UL3 [extracellular] + pmet_HMR_0501 [cytosol] -> 1-acylglycerol-3P-cis-vac [cytosol] + CoA [cytosol]
   Genes: GPAT4

75. (arm)
   oleoyl-CoA + sn-glycerol-3-phosphate -> pmet_HMR_0502  (cytosol)
   Genes: GPAM or GPAT3 or GPAT4

76. (No1)
   0.0030259 prot_Q9HCL2 [extracellular] + pmet_HMR_0502 [cytosol] -> 1-acylglycerol-3P-ol [cytosol] + CoA [cytosol]
   Genes: GPAM

77. (No2)
   0.0030259 prot_Q53EU6 [extracellular] + pmet_HMR_0502 [cytosol] -> 1-acylglycerol-3P-ol [cytosol] + CoA [cytosol]
   Genes: GPAT3

78. (No3)
   0.0030259 prot_Q86UL3 [extracellular] + pmet_HMR_0502 [cytosol] -> 1-acylglycerol-3P-ol [cytosol] + CoA [cytosol]
   Genes: GPAT4

79. (arm)
   (9E)-octadecenoyl-CoA + sn-glycerol-3-phosphate -> pmet_HMR_0503  (cytosol)
   Genes: GPAM or GPAT3 or GPAT4

80. (No1)
   0.0030259 prot_Q9HCL2 [extracellular] + pmet_HMR_0503 [cytosol] -> 1-acylglycerol-3P-9-octade [cytosol] + CoA [cytosol]
   Genes: GPAM

81. (No2)
   0.0030259 prot_Q53EU6 [extracellular] + pmet_HMR_0503 [cytosol] -> 1-acylglycerol-3P-9-octade [cytosol] + CoA [cytosol]
   Genes: GPAT3

82. (No3)
   0.0030259 prot_Q86UL3 [extracellular] + pmet_HMR_0503 [cytosol] -> 1-acylglycerol-3P-9-octade [cytosol] + CoA [cytosol]
   Genes: GPAT4

83. (arm)
   (7Z)-octadecenoyl-CoA + sn-glycerol-3-phosphate -> pmet_HMR_0504  (cytosol)
   Genes: GPAM or GPAT3 or GPAT4

84. (No1)
   0.0030259 prot_Q9HCL2 [extracellular] + pmet_HMR_0504 [cytosol] -> 1-acylglycerol-3P-7-octade [cytosol] + CoA [cytosol]
   Genes: GPAM

85. (No2)
   0.0030259 prot_Q53EU6 [extracellular] + pmet_HMR_0504 [cytosol] -> 1-acylglycerol-3P-7-octade [cytosol] + CoA [cytosol]
   Genes: GPAT3

86. (No3)
   0.0030259 prot_Q86UL3 [extracellular] + pmet_HMR_0504 [cytosol] -> 1-acylglycerol-3P-7-octade [cytosol] + CoA [cytosol]
   Genes: GPAT4

87. (arm)
   (6Z,9Z)-octadecadienoyl-CoA + sn-glycerol-3-phosphate -> pmet_HMR_0505  (cytosol)
   Genes: GPAM or GPAT3 or GPAT4

88. (No1)
   0.0030259 prot_Q9HCL2 [extracellular] + pmet_HMR_0505 [cytosol] -> 1-acylglycerol-3P-6,9-octa [cytosol] + CoA [cytosol]
   Genes: GPAM

89. (No2)
   0.0030259 prot_Q53EU6 [extracellular] + pmet_HMR_0505 [cytosol] -> 1-acylglycerol-3P-6,9-octa [cytosol] + CoA [cytosol]
   Genes: GPAT3

90. (No3)
   0.0030259 prot_Q86UL3 [extracellular] + pmet_HMR_0505 [cytosol] -> 1-acylglycerol-3P-6,9-octa [cytosol] + CoA [cytosol]
   Genes: GPAT4

91. (arm)
   nonadecanoyl-CoA + sn-glycerol-3-phosphate -> pmet_HMR_0506  (cytosol)
   Genes: GPAM or GPAT3 or GPAT4

92. (No1)
   0.0030259 prot_Q9HCL2 [extracellular] + pmet_HMR_0506 [cytosol] -> 1-acylglycerol-3P-nanode [cytosol] + CoA [cytosol]
   Genes: GPAM

93. (No2)
   0.0030259 prot_Q53EU6 [extracellular] + pmet_HMR_0506 [cytosol] -> 1-acylglycerol-3P-nanode [cytosol] + CoA [cytosol]
   Genes: GPAT3

94. (No3)
   0.0030259 prot_Q86UL3 [extracellular] + pmet_HMR_0506 [cytosol] -> 1-acylglycerol-3P-nanode [cytosol] + CoA [cytosol]
   Genes: GPAT4

95. (arm)
   eicosanoyl-CoA + sn-glycerol-3-phosphate -> pmet_HMR_0507  (cytosol)
   Genes: GPAM or GPAT3 or GPAT4

96. (No1)
   0.0030259 prot_Q9HCL2 [extracellular] + pmet_HMR_0507 [cytosol] -> 1-acylglycerol-3P-eico [cytosol] + CoA [cytosol]
   Genes: GPAM

97. (No2)
   0.0030259 prot_Q53EU6 [extracellular] + pmet_HMR_0507 [cytosol] -> 1-acylglycerol-3P-eico [cytosol] + CoA [cytosol]
   Genes: GPAT3

98. (No3)
   0.0030259 prot_Q86UL3 [extracellular] + pmet_HMR_0507 [cytosol] -> 1-acylglycerol-3P-eico [cytosol] + CoA [cytosol]
   Genes: GPAT4

99. (arm)
   (13Z)-eicosenoyl-CoA + sn-glycerol-3-phosphate -> pmet_HMR_0508  (cytosol)
   Genes: GPAM or GPAT3 or GPAT4

100. (No1)
   0.0030259 prot_Q9HCL2 [extracellular] + pmet_HMR_0508 [cytosol] -> 1-acylglycerol-3P-13-eicose [cytosol] + CoA [cytosol]
   Genes: GPAM

101. (No2)
   0.0030259 prot_Q53EU6 [extracellular] + pmet_HMR_0508 [cytosol] -> 1-acylglycerol-3P-13-eicose [cytosol] + CoA [cytosol]
   Genes: GPAT3

102. (No3)
   0.0030259 prot_Q86UL3 [extracellular] + pmet_HMR_0508 [cytosol] -> 1-acylglycerol-3P-13-eicose [cytosol] + CoA [cytosol]
   Genes: GPAT4

103. (arm)
   (11Z)-eicosenoyl-CoA + sn-glycerol-3-phosphate -> pmet_HMR_0509  (cytosol)
   Genes: GPAM or GPAT3 or GPAT4

104. (No1)
   0.0030259 prot_Q9HCL2 [extracellular] + pmet_HMR_0509 [cytosol] -> 1-acylglycerol-3P-11-eico [cytosol] + CoA [cytosol]
   Genes: GPAM

105. (No2)
   0.0030259 prot_Q53EU6 [extracellular] + pmet_HMR_0509 [cytosol] -> 1-acylglycerol-3P-11-eico [cytosol] + CoA [cytosol]
   Genes: GPAT3

106. (No3)
   0.0030259 prot_Q86UL3 [extracellular] + pmet_HMR_0509 [cytosol] -> 1-acylglycerol-3P-11-eico [cytosol] + CoA [cytosol]
   Genes: GPAT4

107. (arm)
   9-eicosenoyl-CoA + sn-glycerol-3-phosphate -> pmet_HMR_0510  (cytosol)
   Genes: GPAM or GPAT3 or GPAT4

108. (No1)
   0.0030259 prot_Q9HCL2 [extracellular] + pmet_HMR_0510 [cytosol] -> 1-acylglycerol-3P-9-eicose [cytosol] + CoA [cytosol]
   Genes: GPAM

109. (No2)
   0.0030259 prot_Q53EU6 [extracellular] + pmet_HMR_0510 [cytosol] -> 1-acylglycerol-3P-9-eicose [cytosol] + CoA [cytosol]
   Genes: GPAT3

110. (No3)
   0.0030259 prot_Q86UL3 [extracellular] + pmet_HMR_0510 [cytosol] -> 1-acylglycerol-3P-9-eicose [cytosol] + CoA [cytosol]
   Genes: GPAT4

111. (arm)
   (8Z,11Z)-eicosadienoyl-CoA + sn-glycerol-3-phosphate -> pmet_HMR_0511  (cytosol)
   Genes: GPAM or GPAT3 or GPAT4

112. (No1)
   0.0030259 prot_Q9HCL2 [extracellular] + pmet_HMR_0511 [cytosol] -> 1-acylglycerol-3P-8,11-eico [cytosol] + CoA [cytosol]
   Genes: GPAM

113. (No2)
   0.0030259 prot_Q53EU6 [extracellular] + pmet_HMR_0511 [cytosol] -> 1-acylglycerol-3P-8,11-eico [cytosol] + CoA [cytosol]
   Genes: GPAT3

114. (No3)
   0.0030259 prot_Q86UL3 [extracellular] + pmet_HMR_0511 [cytosol] -> 1-acylglycerol-3P-8,11-eico [cytosol] + CoA [cytosol]
   Genes: GPAT4

115. (arm)
   (5Z,8Z,11Z)-eicosatrienoyl-CoA + sn-glycerol-3-phosphate -> pmet_HMR_0512  (cytosol)
   Genes: GPAM or GPAT3 or GPAT4

116. (No1)
   0.0030259 prot_Q9HCL2 [extracellular] + pmet_HMR_0512 [cytosol] -> 1-acylglycerol-3P-5,8,11-eico [cytosol] + CoA [cytosol]
   Genes: GPAM

117. (No2)
   0.0030259 prot_Q53EU6 [extracellular] + pmet_HMR_0512 [cytosol] -> 1-acylglycerol-3P-5,8,11-eico [cytosol] + CoA [cytosol]
   Genes: GPAT3

118. (No3)
   0.0030259 prot_Q86UL3 [extracellular] + pmet_HMR_0512 [cytosol] -> 1-acylglycerol-3P-5,8,11-eico [cytosol] + CoA [cytosol]
   Genes: GPAT4

119. (arm)
   heneicosanoyl-CoA + sn-glycerol-3-phosphate -> pmet_HMR_0513  (cytosol)
   Genes: GPAM or GPAT3 or GPAT4

120. (No1)
   0.0030259 prot_Q9HCL2 [extracellular] + pmet_HMR_0513 [cytosol] -> 1-acylglycerol-3P-heneico [cytosol] + CoA [cytosol]
   Genes: GPAM

121. (No2)
   0.0030259 prot_Q53EU6 [extracellular] + pmet_HMR_0513 [cytosol] -> 1-acylglycerol-3P-heneico [cytosol] + CoA [cytosol]
   Genes: GPAT3

122. (No3)
   0.0030259 prot_Q86UL3 [extracellular] + pmet_HMR_0513 [cytosol] -> 1-acylglycerol-3P-heneico [cytosol] + CoA [cytosol]
   Genes: GPAT4

123. (arm)
   docosanoyl-CoA + sn-glycerol-3-phosphate -> pmet_HMR_0514  (cytosol)
   Genes: GPAM or GPAT3 or GPAT4

124. (No1)
   0.0030259 prot_Q9HCL2 [extracellular] + pmet_HMR_0514 [cytosol] -> 1-acylglycerol-3P-docosa [cytosol] + CoA [cytosol]
   Genes: GPAM

125. (No2)
   0.0030259 prot_Q53EU6 [extracellular] + pmet_HMR_0514 [cytosol] -> 1-acylglycerol-3P-docosa [cytosol] + CoA [cytosol]
   Genes: GPAT3

126. (No3)
   0.0030259 prot_Q86UL3 [extracellular] + pmet_HMR_0514 [cytosol] -> 1-acylglycerol-3P-docosa [cytosol] + CoA [cytosol]
   Genes: GPAT4

127. (arm)
   (13Z)-docosenoyl-CoA + sn-glycerol-3-phosphate -> pmet_HMR_0515  (cytosol)
   Genes: GPAM or GPAT3 or GPAT4

128. (No1)
   0.0030259 prot_Q9HCL2 [extracellular] + pmet_HMR_0515 [cytosol] -> 1-acylglycerol-3P-13-docose [cytosol] + CoA [cytosol]
   Genes: GPAM

129. (No2)
   0.0030259 prot_Q53EU6 [extracellular] + pmet_HMR_0515 [cytosol] -> 1-acylglycerol-3P-13-docose [cytosol] + CoA [cytosol]
   Genes: GPAT3

130. (No3)
   0.0030259 prot_Q86UL3 [extracellular] + pmet_HMR_0515 [cytosol] -> 1-acylglycerol-3P-13-docose [cytosol] + CoA [cytosol]
   Genes: GPAT4

131. (arm)
   (11Z)-docosenoyl-CoA + sn-glycerol-3-phosphate -> pmet_HMR_0516  (cytosol)
   Genes: GPAM or GPAT3 or GPAT4

132. (No1)
   0.0030259 prot_Q9HCL2 [extracellular] + pmet_HMR_0516 [cytosol] -> 1-acylglycerol-3P-11-docose [cytosol] + CoA [cytosol]
   Genes: GPAM

133. (No2)
   0.0030259 prot_Q53EU6 [extracellular] + pmet_HMR_0516 [cytosol] -> 1-acylglycerol-3P-11-docose [cytosol] + CoA [cytosol]
   Genes: GPAT3

134. (No3)
   0.0030259 prot_Q86UL3 [extracellular] + pmet_HMR_0516 [cytosol] -> 1-acylglycerol-3P-11-docose [cytosol] + CoA [cytosol]
   Genes: GPAT4

135. (arm)
   sn-glycerol-3-phosphate + tricosanoyl-CoA -> pmet_HMR_0517  (cytosol)
   Genes: GPAM or GPAT3 or GPAT4

136. (No1)
   0.0030259 prot_Q9HCL2 [extracellular] + pmet_HMR_0517 [cytosol] -> 1-acylglycerol-3P-trico [cytosol] + CoA [cytosol]
   Genes: GPAM

137. (No2)
   0.0030259 prot_Q53EU6 [extracellular] + pmet_HMR_0517 [cytosol] -> 1-acylglycerol-3P-trico [cytosol] + CoA [cytosol]
   Genes: GPAT3

138. (No3)
   0.0030259 prot_Q86UL3 [extracellular] + pmet_HMR_0517 [cytosol] -> 1-acylglycerol-3P-trico [cytosol] + CoA [cytosol]
   Genes: GPAT4

139. (arm)
   sn-glycerol-3-phosphate + tetracosanoyl-CoA -> pmet_HMR_0518  (cytosol)
   Genes: GPAM or GPAT3 or GPAT4

140. (No1)
   0.0030259 prot_Q9HCL2 [extracellular] + pmet_HMR_0518 [cytosol] -> 1-acylglycerol-3P-tetraco [cytosol] + CoA [cytosol]
   Genes: GPAM

141. (No2)
   0.0030259 prot_Q53EU6 [extracellular] + pmet_HMR_0518 [cytosol] -> 1-acylglycerol-3P-tetraco [cytosol] + CoA [cytosol]
   Genes: GPAT3

142. (No3)
   0.0030259 prot_Q86UL3 [extracellular] + pmet_HMR_0518 [cytosol] -> 1-acylglycerol-3P-tetraco [cytosol] + CoA [cytosol]
   Genes: GPAT4

143. (arm)
   (15Z)-tetracosenoyl-CoA + sn-glycerol-3-phosphate -> pmet_HMR_0519  (cytosol)
   Genes: GPAM or GPAT3 or GPAT4

144. (No1)
   0.0030259 prot_Q9HCL2 [extracellular] + pmet_HMR_0519 [cytosol] -> 1-acylglycerol-3P-15-tetra [cytosol] + CoA [cytosol]
   Genes: GPAM

145. (No2)
   0.0030259 prot_Q53EU6 [extracellular] + pmet_HMR_0519 [cytosol] -> 1-acylglycerol-3P-15-tetra [cytosol] + CoA [cytosol]
   Genes: GPAT3

146. (No3)
   0.0030259 prot_Q86UL3 [extracellular] + pmet_HMR_0519 [cytosol] -> 1-acylglycerol-3P-15-tetra [cytosol] + CoA [cytosol]
   Genes: GPAT4

147. (arm)
   hexacosanoyl-CoA + sn-glycerol-3-phosphate -> pmet_HMR_0520  (cytosol)
   Genes: GPAM or GPAT3 or GPAT4

148. (No1)
   0.0030259 prot_Q9HCL2 [extracellular] + pmet_HMR_0520 [cytosol] -> 1-acylglycerol-3P-hexacosa [cytosol] + CoA [cytosol]
   Genes: GPAM

149. (No2)
   0.0030259 prot_Q53EU6 [extracellular] + pmet_HMR_0520 [cytosol] -> 1-acylglycerol-3P-hexacosa [cytosol] + CoA [cytosol]
   Genes: GPAT3

150. (No3)
   0.0030259 prot_Q86UL3 [extracellular] + pmet_HMR_0520 [cytosol] -> 1-acylglycerol-3P-hexacosa [cytosol] + CoA [cytosol]
   Genes: GPAT4

151. (arm)
   hexacosenoyl-CoA + sn-glycerol-3-phosphate -> pmet_HMR_0521  (cytosol)
   Genes: GPAM or GPAT3 or GPAT4

152. (No1)
   0.0030259 prot_Q9HCL2 [extracellular] + pmet_HMR_0521 [cytosol] -> 1-acylglycerol-3P-hexecose [cytosol] + CoA [cytosol]
   Genes: GPAM

153. (No2)
   0.0030259 prot_Q53EU6 [extracellular] + pmet_HMR_0521 [cytosol] -> 1-acylglycerol-3P-hexecose [cytosol] + CoA [cytosol]
   Genes: GPAT3

154. (No3)
   0.0030259 prot_Q86UL3 [extracellular] + pmet_HMR_0521 [cytosol] -> 1-acylglycerol-3P-hexecose [cytosol] + CoA [cytosol]
   Genes: GPAT4

155. (arm)
   linolenoyl-CoA + sn-glycerol-3-phosphate -> pmet_HMR_0522  (cytosol)
   Genes: GPAM or GPAT3 or GPAT4

156. (No1)
   0.0030259 prot_Q9HCL2 [extracellular] + pmet_HMR_0522 [cytosol] -> 1-acylglycerol-3P-linolen [cytosol] + CoA [cytosol]
   Genes: GPAM